One subsystem of AGORA2 Helicobacter pylori F16, a genome-scale metabolic model of Helicobacter pylori F16, version 2.01: 4 reactions and 3 genes.
Reactions are grouped by the subsystem they have in other AGORA2 strains.

1. Dimethylallyltranstransferase, EC 2.5.1.1
   Dimethylallyl diphosphate + Isopentenyl diphosphate => Geranyl diphosphate + Diphosphate  (cytoplasm)
   Genes: unknown gene and HPF16_RS04635 and unknown genes

2. Geranyltranstransferase, EC 2.5.1.10
   Geranyl diphosphate + Isopentenyl diphosphate => Farnesyl diphosphate + Diphosphate  (cytoplasm)
   Genes: unknown genes and HPF16_RS04635) or HPF16_RS04635

3. Farnesyltranstransferase (Trans, Trans, Cis-Geranylgeranyl Diphosphate-Generating), EC 2.5.1.-
   Farnesyl diphosphate + Isopentenyl diphosphate => Diphosphate + trans,trans,cis-Geranylgeranyl diphosphate  (cytoplasm)
   Genes: HPF16_RS05945

4. Squalene epoxidase (nad[c])
   H+ + NADH + O2 + squalene => (S)-2,3-epoxysqualene + H2O + NAD+  (cytoplasm)
   Genes: sodB [WP_000494623.1]

Genes: HPF16_RS04635, HPF16_RS05945, sodB

Subsystem: Cholesterol metabolism